One subsystem of AGORA2 Acinetobacter baumannii NIPH 190, a genome-scale metabolic model of Acinetobacter baumannii NIPH 190, version 2.01: 3 reactions and 2 genes.

- Guanine + 5-Phospho-alpha-D-ribose 1-diphosphate → GMP + Diphosphate in the cytosol. Guanine Phosphoribosyltransferase (EC 2.4.2.22, 2.4.2.7, 2.4.2.8), encoded by F962_RS23005.
- Hypoxanthine + 5-Phospho-alpha-D-ribose 1-diphosphate → IMP + Diphosphate in the cytosol. Hypoxanthine Phosphoribosyltransferase (Hypoxanthine) (EC 2.4.2.8), encoded by F962_RS23005.
- 5-Phospho-alpha-D-ribose 1-diphosphate + uracil → Diphosphate + UMP in the cytosol. uracil phosphoribosyltransferase (EC 2.4.2.9), encoded by unknown gene and F962_RS19670.

Subsystem: Nucleotide salvage pathway